Methane metabolism - Stenotrophomonas sp. WZN-1
KEGG pathway sten00680
Organism: Stenotrophomonas sp. WZN-1 (Prokaryotes > Bacteria > other Gammaproteobacteria > Stenotrophomonas)
Derived from the reference map by orthology, which does not show that the pathway is active here.
Class: Metabolism > Energy metabolism

## Serine biosynthesis, glycerate-3P => serine (module M00020, partly present)
1) 3-Phospho-D-glycerate => 3-Phosphonooxypyruvate. 3-Phospho-D-glycerate + NAD+ <=> 3-Phosphonooxypyruvate + NADH + H+ (R01513, EC 1.1.1.95). Catalysed by D-3-phosphoglycerate dehydrogenase / 2-oxoglutarate reductase: CCR98_09600.
2) 3-Phosphonooxypyruvate => O-Phospho-L-serine. O-Phospho-L-serine + 2-Oxoglutarate <=> 3-Phosphonooxypyruvate + L-Glutamate (R04173, EC 2.6.1.52). Catalysed by phosphoserine aminotransferase: CCR98_13195.
3) O-Phospho-L-serine => L-Serine. Reaction R00582. No gene is listed for this step.

## Further reactions
* Glycine => L-Serine. 5,10-Methylenetetrahydrofolate + Glycine + H2O <=> Tetrahydrofolate + L-Serine (R00945, EC 2.1.2.1). Catalysed by glycine hydroxymethyltransferase: glyA (CCR98_03175).
* 2-Phospho-D-glycerate <=> Phosphoenolpyruvate. 2-Phospho-D-glycerate <=> Phosphoenolpyruvate + H2O (R00658, EC 4.2.1.11). Catalysed by enolase 1/2/3: CCR98_08010.
* Phosphoenolpyruvate => Oxaloacetate. Orthophosphate + Oxaloacetate <=> H2O + Phosphoenolpyruvate + CO2 (R00345, EC 4.1.1.31). Catalysed by phosphoenolpyruvate carboxylase: CCR98_03480.
* Oxaloacetate => (S)-Malate. (S)-Malate + NAD+ <=> Oxaloacetate + NADH + H+ (R00342, EC 1.1.1.37). Catalysed by malate dehydrogenase: CCR98_04270.
* Acetate <=> Acetyl-CoA. ATP + Acetate + CoA <=> AMP + Diphosphate + Acetyl-CoA (R00235, EC 6.2.1.1). Catalysed by acetyl-CoA synthetase: acs (CCR98_20580).
* (2R)-3-Sulfolactate => 3-Sulfopyruvate. (2R)-3-Sulfolactate + NAD+ <=> 3-Sulfopyruvate + NADH + H+ (R07136, EC 1.1.1.37). Catalysed by malate dehydrogenase: CCR98_04270.
* Glycerone phosphate <=> D-Fructose 1,6-bisphosphate. D-Fructose 1,6-bisphosphate <=> Glycerone phosphate + D-Glyceraldehyde 3-phosphate (R01068, EC 4.1.2.13). Catalysed by fructose-bisphosphate aldolase, class I: CCR98_16710.
* D-Fructose 1,6-bisphosphate => D-Fructose 6-phosphate. D-Fructose 1,6-bisphosphate + H2O <=> D-Fructose 6-phosphate + Orthophosphate (R00762, EC 3.1.3.11). Catalysed by fructose-1,6-bisphosphatase I: CCR98_00085.
* D-Fructose 6-phosphate => D-Fructose 1,6-bisphosphate. ATP + D-Fructose 6-phosphate <=> ADP + D-Fructose 1,6-bisphosphate (R00756, EC 2.7.1.11). Catalysed by ATP-dependent phosphofructokinase / diphosphate-dependent phosphofructokinase: CCR98_17160.
* L-Serine => 5,10-Methylenetetrahydromethanopterin. L-Serine + 5,6,7,8-Tetrahydromethanopterin <=> 5,10-Methylenetetrahydromethanopterin + Glycine + H2O (R09099, EC 2.1.2.1). Catalysed by glycine hydroxymethyltransferase: glyA.
* 2-Phospho-D-glycerate <=> 3-Phospho-D-glycerate (R01518, EC 5.4.2.11). Catalysed by 2,3-bisphosphoglycerate-dependent phosphoglycerate mutase: gpmA (CCR98_06380); 2,3-bisphosphoglycerate-dependent phosphoglycerate mutase: CCR98_00550.
* Formate => CO2. Formate + NAD+ <=> H+ + CO2 + NADH (R00519, EC 1.17.1.9). Catalysed by formate dehydrogenase major subunit: CCR98_16940, fdnG (CCR98_16945); formate dehydrogenase iron-sulfur subunit: fdxH (CCR98_16950); formate dehydrogenase subunit gamma: CCR98_16955.
* Pyruvate => Phosphoenolpyruvate. ATP + Pyruvate + H2O <=> AMP + Phosphoenolpyruvate + Orthophosphate (R00199, EC 2.7.9.2). Catalysed by pyruvate, water dikinase: CCR98_12870.
* S-(Hydroxymethyl)glutathione => S-Formylglutathione. S-(Hydroxymethyl)glutathione + NAD+ <=> S-Formylglutathione + NADH + H+ (R06983, EC 1.1.1.284). Catalysed by S-(hydroxymethyl)glutathione dehydrogenase / alcohol dehydrogenase: CCR98_17590.
* S-Formylglutathione => Formate. S-Formylglutathione + H2O <=> Formate + Glutathione (R00527, EC 3.1.2.12). Catalysed by S-formylglutathione hydrolase: fghA (CCR98_17585).
